A KEGG organism pathway
Organism: Sagittula sp. P11 (Prokaryotes > Bacteria > Alphaproteobacteria > Sagittula)
Projected from a reference pathway through KEGG orthologs, so not all of it need apply to this organism.

## Reactions
  Urea => CO2. Urea + H2O <=> CO2 + 2 Ammonia (R00131, EC 3.5.1.5). Catalysed by urease subunit alpha: ureC (CDO87_05345); urease subunit beta: CDO87_05365; urease subunit gamma: CDO87_05375.
  Urea-1-carboxylate => CO2. Urea-1-carboxylate + H2O <=> 2 CO2 + 2 Ammonia (R00005, EC 3.5.1.54). Catalysed by allophanate hydrolase: atzF (CDO87_13225).
  Urea => HCO3-. Urea + 2 H2O <=> HCO3- + 2 Ammonia (R13420, EC 3.5.1.5). Catalysed by urease subunit alpha: ureC; urease subunit beta: CDO87_05365; urease subunit gamma: CDO87_05375.
  Biuret => Urea-1-carboxylate. Biuret + H2O <=> Urea-1-carboxylate + Ammonia (R05563, EC 3.5.1.84). Catalysed by biuret amidohydrolase: CDO87_13205, CDO87_13215.

Name of this pathway: Atrazine degradation - Sagittula sp. P11
KEGG pathway sagu00791
Class: Metabolism > Xenobiotics biodegradation and metabolism
